KBase model GCF_000026405.1: Glutathione metabolism
Organism: Leuconostoc citreum KM20
3 reactions and 4 genes.
The model file names no subsystems; reactions are grouped by the subsystem or pathway that their identifiers have in BiGG, VMH, KEGG or MetaCyc, so a group may be only a fragment of its pathway.

reaction | equation | compartment | EC | gene rule | PMID
rxn00650_c0: L-cysteinylglycine dipeptidase | H2O + Cys-Gly <-> Glycine + L-Cysteine | cytosol | 3.4.11.1, 3.4.11.2, 3.4.11.23 | LCK_RS05850 or (LCK_RS05245 and LCK_RS02405) | -
rxn00646_c0: L-Glutamate:L-cysteine gamma-ligase (ADP-forming) | ATP + L-Glutamate + L-Cysteine -> ADP + Phosphate + H+ + gamma-Glutamylcysteine | cytosol | 6.3.2.2 | LCK_RS00150 | -
rxn00350_c0: glutathione gamma-glutamylaminopeptidase | L-Glutamate + Cys-Gly -> H2O + GSH | cytosol | 2.3.2.2, 3.4.19.13 | - | -